UDP-N-acetylmuramoyl-pentapeptide biosynthesis III (meso-diaminopimelate containing) in an organism or community that the file does not name
Subsystem of filtered-Reactions.tbl (DriesClose/Validation-PaRMMoSaHN), a genome-scale metabolic model of an organism or community that the file does not name. It holds 8 reactions and 7 genes.

1. Phosphoenolpyruvate:UDP-N-acetyl-D-glucosamine 1-carboxyvinyl-transferase (rxn00461_c0), EC 2.5.1.7
   Phosphoenolpyruvate + UDP-N-acetylglucosamine → Phosphate + UDP-N-acetylglucosamine enolpyruvate  (cytosol)
   Genes: NOEMGP_05075 or NOEMGP_15405
   KEGG R00660; MetaNetX MNXR105032

2. UDP-N-acetylmuramate:NADP+ oxidoreductase (rxn02284_c0), EC 1.3.1.98, 1.1.1.158
   H+ + NADH + UDP-N-acetylglucosamine enolpyruvate → NAD + UDP-MurNAc  (cytosol)
   Genes: NOEMGP_18610
   MetaNetX MNXR108012

3. UDP-N-acetylmuramate:L-alanine ligase (ADP-forming) (rxn02286_c0), EC 6.3.2.8
   ATP + L-Alanine + UDP-MurNAc → H+ + ADP + Phosphate + UDP-N-acetylmuramoyl-L-alanine  (cytosol)
   Genes: NOEMGP_12950
   MetaNetX MNXR105039

4. UDP-N-acetylmuramate:NADP+ oxidoreductase (rxn02285_c0), EC 1.3.1.98, 1.1.1.158
   H+ + NADPH + UDP-N-acetylglucosamine enolpyruvate → NADP + UDP-MurNAc  (cytosol)
   Genes: NOEMGP_18610
   MetaNetX MNXR105041

5. D-AlanineD-Alanine ligase (ADP-forming) (rxn00851_c0), EC 6.3.2.4
   ATP + 2 D-Alanine → H+ + ADP + Phosphate + Ala-Ala  (cytosol)
   Genes: NOEMGP_17055
   KEGG R01150; MetaNetX MNXR95678

6. UDP-N-acetylmuramoyl-L-alanyl-D-glutamyl-L-lysine:alanyl-D-alanine ligase (ADP-forming) (rxn03140_c0), EC 6.3.2.10
   ATP + Ala-Ala + UDP-N-acetylmuramoyl-L-alanyl-D-glutamyl-L-lysine → H+ + ADP + Phosphate + UDP-N-acetylmuramoyl-L-alanyl-D-glutamyl-L-lysyl-D-alanyl-D-alanine  (cytosol)
   Genes: NOEMGP_01925

7. UDP-N-acetylmuramoyl-L-alanyl-D-glutamyl-meso-2,6-diaminoheptanedioate:D-alanyl-D-alanine ligase(ADP-forming) (rxn03164_c0), EC 6.3.2.10
   ATP + Ala-Ala + UDP-N-acetylmuramoyl-L-alanyl-D-gamma-glutamyl-meso-2-6-diaminopimelate → H+ + ADP + Phosphate + UDP-N-acetylmuramoyl-L-alanyl-D-glutamyl-6-carboxy-L-lysyl-D-alanyl- D-alanine  (cytosol)
   Genes: NOEMGP_01925
   KEGG R04617; MetaNetX MNXR109004

8. UDP-N-acetylmuramoyl-L-alanyl-D-glutamate:(L)-meso-2,6-diaminoheptanedioate gamma-ligase (ADP-forming) (rxn02011_c0), EC 6.3.2.13
   ATP + meso-2,6-Diaminopimelate + UDP-N-acetylmuramoyl-L-alanyl-D-glutamate → H+ + ADP + Phosphate + UDP-N-acetylmuramoyl-L-alanyl-D-gamma-glutamyl-meso-2-6-diaminopimelate  (cytosol)
   Genes: NOEMGP_01920
   KEGG R02788; MetaNetX MNXR107722